Lactobacillus plantarum strain 1 (Tjmoutinho/Lactobacillus): Pentose and glucuronate interconversions
Organism: Lactiplantibacillus plantarum
13 reactions and 17 genes.
The model file names no subsystems; reactions are grouped by the subsystem or pathway that their identifiers have in BiGG, VMH, KEGG or MetaCyc, so a group may be only a fragment of its pathway.

1. Xylitol:NAD+ 2-oxidoreductase (D-xylulose-forming), EC 1.1.1.9
   NAD + Xylitol <=> NADH + H+ + D-Lyxulose  (cytosol)
   Genes: 1590_._240_._peg_._2681

2. D-xylose aldose-ketose-isomerase, EC 5.3.1.5
   Xylose <=> D-Lyxulose  (cytosol)
   Genes: 1590_._240_._peg_._606

3. ATP:D-ribulose 5-phosphotransferase, EC 2.7.1.16, 2.7.1.47
   ATP + D-Ribulose <=> ADP + H+ + D-Ribulose5-phosphate  (cytosol)
   Genes: 1590_._240_._peg_._1630 or 1590_._240_._peg_._99

4. UTP:alpha-D-glucose-1-phosphate uridylyltransferase, EC 2.7.7.9
   UTP + Glucose-1-phosphate <=> PPi + UDP-glucose  (cytosol)
   Genes: 1590_._240_._peg_._803

5. rxn05122, EC 3.2.1.67
   H2O + Digalacturonate <=> 2 D-Galacturonate  (cytosol)
   Genes: 1590_._240_._peg_._2035

6. 2-Dehydro-3-deoxy-D-gluconate:NAD+ 5-oxidoreductase, EC 1.1.1.125, 1.1.1.127
   NAD + 2-keto-3-deoxygluconate <=> NADH + H+ + 2,5-Diketo-3-deoxy-D-gluconate  (cytosol)
   Genes: 1590_._240_._peg_._1673 or 1590_._240_._peg_._1673

7. ATP:L-xylulose 1-phosphotransferase, EC 2.7.1.5
   ATP + L-Lyxulose <=> ADP + H+ + L-Xylulose 1-phosphate  (cytosol)
   Genes: 1590_._240_._peg_._3083

8. L-xylulose 1-phosphate glycolaldehyde-lyase (glycerone-phosphate-forming), EC 4.1.2.19
   L-Xylulose 1-phosphate <=> Glycerone-phosphate + Glycolaldehyde  (cytosol)
   Genes: 1590_._240_._peg_._1636 or 1590_._240_._peg_._495

9. L-Arabitol:NADP+ 1-oxidoreductase, EC 1.1.1.21
   NADP + L-Lyxitol <=> NADPH + H+ + L-Arabinose  (cytosol)
   Genes: 1590_._240_._peg_._121 or 1590_._240_._peg_._2241

10. L-Arabinose aldose-ketose-isomerase, EC 5.3.1.4
   L-Arabinose <=> L-Ribulose  (cytosol)
   Genes: 1590_._240_._peg_._1632 or 1590_._240_._peg_._1328

11. ATP:L-ribulose 5-phosphotransferase, EC 2.7.1.16
   ATP + L-Ribulose <=> ADP + H+ + L-ribulose-5-phosphate  (cytosol)
   Genes: 1590_._240_._peg_._1630

12. L-ribulose-5-phosphate 4-epimerase, EC 5.1.3.4
   L-ribulose-5-phosphate <=> D-Xylulose5-phosphate  (cytosol)
   Genes: 1590_._240_._peg_._1631

13. L-ribulose-5-phosphate 3-epimerase, EC 5.-.-.-, 5.1.3.1, 5.1.3.22
   L-ribulose-5-phosphate <=> L-Xylulose 5-phosphate  (cytosol)
   Genes: 1590_._240_._peg_._1685 or 1590_._240_._peg_._736

Genes: 1590_._240_._peg_._2681, 1590_._240_._peg_._1631, 1590_._240_._peg_._1630, 1590_._240_._peg_._99, 1590_._240_._peg_._1632, 1590_._240_._peg_._1328, 1590_._240_._peg_._606, 1590_._240_._peg_._803, 1590_._240_._peg_._2035, 1590_._240_._peg_._1673, 1590_._240_._peg_._3083, 1590_._240_._peg_._1685, 1590_._240_._peg_._736, 1590_._240_._peg_._121, 1590_._240_._peg_._2241, 1590_._240_._peg_._1636, 1590_._240_._peg_._495